Butanoate metabolism - Methanobacterium sp. BRmetb2
KEGG pathway mett00650
Organism: Methanobacterium sp. BRmetb2 (Prokaryotes > Archaea > Methanobacteriota > Methanobacterium)
Derived from the reference map by orthology, which does not show that the pathway is active here.
Class: Metabolism > Carbohydrate metabolism

GABA (gamma-Aminobutyrate) shunt (module M00027, partly present):
Step 1: L-Glutamate => 4-Aminobutanoate. L-Glutamate <=> 4-Aminobutanoate + CO2 (R00261, EC 4.1.1.15). Catalysed by glutamate decarboxylase: CIT01_03255, CIT01_05680.
Step 2: 4-Aminobutanoate <=> Succinate semialdehyde. 4-Aminobutanoate + 2-Oxoglutarate <=> Succinate semialdehyde + L-Glutamate (R01648, EC 2.6.1.19). Catalysed by 4-aminobutyrate aminotransferase: CIT01_04890.
Step 3: Succinate semialdehyde => Succinate. Reaction R00713 or R00714. No gene is listed for this step.

Further reactions:
  Acetyl-CoA <=> Acetoacetyl-CoA. 2 Acetyl-CoA <=> CoA + Acetoacetyl-CoA (R00238, EC 2.3.1.9). Catalysed by acetyl-CoA C-acetyltransferase: CIT01_01710.
  Acetoacetyl-CoA + Acetyl-CoA => (S)-3-Hydroxy-3-methylglutaryl-CoA. (S)-3-Hydroxy-3-methylglutaryl-CoA + CoA <=> Acetyl-CoA + H2O + Acetoacetyl-CoA (R01978, EC 2.3.3.10). Catalysed by hydroxymethylglutaryl-CoA synthase: CIT01_01705.
  Pyruvate => (S)-2-Acetolactate. (S)-2-Acetolactate + CO2 <=> 2 Pyruvate (R00226, EC 2.2.1.6). Catalysed by acetolactate synthase I/II/III large subunit: ilvB (CIT01_05525), CIT01_06680; acetolactate synthase I/III small subunit: ilvN (CIT01_05520).
  Pyruvate => Acetyl-CoA. 2 Reduced ferredoxin + Acetyl-CoA + CO2 + 2 H+ <=> 2 Oxidized ferredoxin + Pyruvate + CoA (R01196, EC 1.2.7.1, 1.2.7.11). Catalysed by pyruvate ferredoxin oxidoreductase alpha subunit: porA (CIT01_07425); pyruvate ferredoxin oxidoreductase beta subunit: CIT01_07420; pyruvate ferredoxin oxidoreductase delta subunit: CIT01_07430; pyruvate ferredoxin oxidoreductase gamma subunit: CIT01_07435; 2-oxoglutarate/2-oxoacid ferredoxin oxidoreductase subunit alpha: CIT01_02915, CIT01_08500; 2-oxoglutarate/2-oxoacid ferredoxin oxidoreductase subunit beta: CIT01_02920, CIT01_08505.

Compounds on the reference map, across all species:
Pyruvate; Acetyl-CoA; L-Glutamate; 2-Oxoglutarate; Succinate; Succinyl-CoA; Fumarate; Methanol; Butanoyl-CoA; Acetoacetate; Acetone; Succinate semialdehyde; Butanoic acid; Acetoacetyl-CoA; 4-Aminobutanoate; (S)-3-Hydroxy-3-methylglutaryl-CoA; (R)-Malate; Diacetyl; (R)-Acetoin; Crotonoyl-CoA; 4-Hydroxybutanoic acid; (R)-3-Hydroxybutanoate; (S)-3-Hydroxybutanoyl-CoA; Maleic acid; Butanal; (S)-Acetoin; Propan-2-ol; Vinylacetyl-CoA; Glutaconyl-1-CoA; Butanoylphosphate; 2-Hydroxyglutarate; (R,R)-Butane-2,3-diol; (S,S)-Butane-2,3-diol; 2-Hydroxyglutaryl-CoA; (R)-3-Hydroxybutanoyl-CoA; (R)-3-((R)-3-Hydroxybutanoyloxy)butanoate; (S)-2-Acetolactate; 1-Butanol; Poly-beta-hydroxybutyrate; 3-Butynoate; 3-Butyn-1-al; 3-Butyn-1-ol; 4-Hydroxybutyryl-CoA; Methyl acetate; meso-2,3-Butanediol; Propane; Butane

Related pathways:
  Glycolysis / Gluconeogenesis; Citrate cycle (TCA cycle); Alanine, aspartate and glutamate metabolism; Arginine and proline metabolism; Pyruvate metabolism; Vitamin B6 metabolism
